One subsystem of AGORA2 Escherichia coli B799, a genome-scale metabolic model of Escherichia coli B799, version 2.01: 15 reactions and 21 genes.

1. galactose-6-phosphate isomerase, EC 5.3.1.26
   6-Phospho-D-galactose <-> D-Tagatose 6-phosphate  (cytosol)
   Genes: ESTG_RS04360 or WP_000151734.1

2. Galactitol-1-phosphate dehydrogenase, EC 1.1.1.251
   Galactitol 1-phosphate + NAD+ <-> H+ + NADH + D-Tagatose 6-phosphate  (cytosol)
   Genes: (WP_000844200.1 or ESTG_RS22095) or (ESTG_RS22095 or WP_000844200.1)

3. galactonate dehydratase, EC 4.2.1.6
   D-Galactonate -> 2-Dehydro-3-deoxy-D-galactonate + H2O  (cytosol)
   Genes: ESTG_RS13030 or ESTG_RS13030

4. 2-dehydro-3-deoxygalactonokinase, EC 2.7.1.58
   2-Dehydro-3-deoxy-D-galactonate + ATP -> 2-Dehydro-3-deoxy-D-galactonate 6-phosphate + ADP + H+  (cytosol)
   Genes: ESTG_RS13020

5. 2-dehydro-3-deoxy-6-phosphogalactonate aldolase, EC 4.1.2.21
   2-Dehydro-3-deoxy-D-galactonate 6-phosphate <-> Glyceraldehyde 3-phosphate + Pyruvate  (cytosol)
   Genes: ESTG_RS13025 or (WP_071524591.1 or ESTG_RS16190)

6. Tagatose-bisphosphate aldolase, EC 4.1.2.40
   D-Tagatose 1,6-biphosphate <-> Dihydroxyacetone phosphate + Glyceraldehyde 3-phosphate  (cytosol)
   Genes: ESTG_RS15795

7. galactitol-1-phosphate:NAD+ oxidoreductase
   Galactitol 1-phosphate + NAD+ <-> L-Tagatose 6-phosphate + NADH  (cytosol)
   Genes: WP_000844200.1 or ESTG_RS22095

8. 3-Ketolactose galactohydrolase
   3-Ketolactose + H2O <-> 3-Keto-beta-D-galactose + beta D-glucose  (cytosol)
   Genes: ESTG_RS02750

9. b-galactosidase, EC 3.2.1.23
   H2O + Lactose -> D-Galactose + D-glucose  (cytosol)
   Genes: ESTG_RS02750 or ESTG_RS02750

10. Galactokinase, EC 2.7.1.6
   ATP + D-Galactose -> ADP + D-galactopyranose 1-phosphate + H+  (cytosol)
   Genes: WP_000053415.1 or ESTG_RS09655

11. Galactose-1-Phosphate Uridylyltransferase, EC 2.7.7.10, 2.7.7.64
   D-galactopyranose 1-phosphate + H+ + UTP <-> Diphosphate + UDP-D-galactose(2-)  (cytosol)
   Genes: ESTG_RS09650 or WP_000191530.1

12. UDPglucose 4-Epimerase, EC 5.1.3.2
   UDPglucose <-> UDP-D-galactose(2-)  (cytosol)
   Genes: ESTG_RS09645 or WP_001265438.1

13. UDPglucose-Hexose-1-Phosphate Uridylyltransferase, EC 2.7.7.12
   D-galactopyranose 1-phosphate + UDPglucose <-> D-Glucose 1-phosphate + UDP-D-galactose(2-)  (cytosol)

14. UTP-Glucose-1-Phosphate Uridylyltransferase, EC 2.7.7.9
   D-Glucose 1-phosphate + H+ + UTP <-> Diphosphate + UDPglucose  (cytosol)
   Genes: ESTG_RS22315 or ESTG_RS06985 or WP_000718995.1

15. 1,4-Lactone hydroxyacylhydrolase
   1,4-Lactone + H2O <-> 4-Hydroxyacid + H+  (cytosol)
   Genes: WP_000635545.1

Genes: ESTG_RS13020, ESTG_RS13025, WP_071524591.1, ESTG_RS16190, ESTG_RS04360, WP_000151734.1, ESTG_RS13030, WP_000053415.1, ESTG_RS09655, ESTG_RS09650, WP_000191530.1, ESTG_RS22315, ESTG_RS06985, WP_000718995.1, WP_000844200.1, ESTG_RS22095, ESTG_RS02750, WP_000635545.1, ESTG_RS15795, ESTG_RS09645, WP_001265438.1

Subsystem: Galactose metabolism